One subsystem of 2702.95 (emmamglass/bacterialvaginosis_interactions), a genome-scale metabolic model of Gardnerella vaginalis: 5 reactions and 12 genes.
The model file names no subsystems; reactions are grouped by the subsystem or pathway that their identifiers have in BiGG, VMH, KEGG or MetaCyc, so a group may be only a fragment of its pathway.
Gene identifiers with a prefix, such as fer:FNB15_04195, appear to be sequence matches in KEGG and can belong to other species.

- Selenate + ATP <-> PPi + Adenylylselenate in the cytosol. ATP:selenate adenylyltransferase (EC 2.7.7.4), encoded by fer:FNB15_04195 or cdq:BOQ54_18705 or bra:BRADO1063 or pmob:HG718_01310 or aol:S58_11700.
- Selenocystathionine + H2O <-> NH3 + Pyruvate + Selenohomocysteine in the cytosol. Selenocystathionine L-homocysteine-lyase (deaminating) (EC 4.4.1.8), encoded by lbw:C3V36_14425 or badl:BADO_0519.
- 5-Methyltetrahydropteroyltri-L-glutamate + Selenohomocysteine <-> Tetrahydropteroyltri-L-glutamate + Selenomethionine in the cytosol. 5-methyltetrahydropteroyltri-L-glutamate:L-selenohomocysteine Se-methyltransferase (EC 2.1.1.13, 2.1.1.14), encoded by daa:AKL17_2636 or bcat:BBCT_0859 or ard:AXF14_09265.
- Selenite + 3 NADPH + 4 H+ <-> Selenide + 3 H2O + 3 NADP in the cytosol. Hydrogen selenide:NADP+ oxidoreductase (EC 1.8.1.-, 1.8.1.9), encoded by mmin:MMIN_38450 or bsca:BBSC_2564.
- Methylselenic acid + 2 NADPH + 3 H+ <-> Methaneselenol + 2 H2O + 2 NADP in the cytosol. methaneselenol:NADP+ oxidoreductase (EC 1.8.1.9), encoded by mmin:MMIN_38450 or bsca:BBSC_2564.

Subsystem: Selenocompound metabolism